# Cardiolipin Biosynthesis CL(14:0/16:0/16:0/a-17:0) (SMP0274096)

Organism: Mus musculus
Category: Metabolite Pathway / Metabolic

## Summary
Cardiolipin (CL) is an important component of the inner mitochondrial membrane where it constitutes about 20% of the total lipid composition. It is essential for the optimal function of numerous enzymes that are involved in mitochondrial energy metabolism (Wikipedia). Cardiolipin biosynthesis occurs mainly in the mitochondria, but there also exists an alternative synthesis route for CDP-diacylglycerol that takes place in the endoplasmic reticulum. This second route may supplement this pathway. All membrane-localized enzymes are coloured dark green in the image. First, dihydroxyacetone phosphate (or glycerone phosphate) from glycolysis is used by the cytosolic enzyme glycerol-3-phosphate dehydrogenase [NAD(+)] to synthesize sn-glycerol 3-phosphate. Second, the mitochondrial outer membrane enzyme glycerol-3-phosphate acyltransferase esterifies an acyl-group to the sn-1 position of sn-glycerol 3-phosphate to form 1-acyl-sn-glycerol 3-phosphate (lysophosphatidic acid or LPA). Third, the enzyme 1-acyl-sn-glycerol-3-phosphate acyltransferase converts LPA into phosphatidic acid (PA or 1,2-diacyl-sn-glycerol 3-phosphate) by esterifying an acyl-group to the sn-2 position of the glycerol backbone. PA is then transferred to the inner mitochondrial membrane to continue cardiolipin synthesis. Fourth, magnesium-dependent phosphatidate cytidylyltransferase catalyzes the conversion of PA into CDP-diacylglycerol. Fifth, CDP-diacylglycerol--glycerol-3-phosphate 3-phosphatidyltransferase synthesizes phosphatidylglycerophosphate (PGP). Sixth, phosphatidylglycerophosphatase and protein-tyrosine phosphatase dephosphorylates PGP to form phosphatidylglycerol (PG). Last, cardiolipin synthase catalyzes the synthesis of cardiolipin by transferring a phosphatidyl group from a second CDP-diacylglycerol to PG. It requires a divalent metal cation cofactor.

## Reactions among these elements
1. Dihydroxyacetone phosphate + NADH => Glycerol 3-phosphate + NAD; catalyst: Glycerol-3-phosphate dehydrogenase [NAD(+)], cytoplasmic (Gpd1)
2. CDP-DG(14:0/16:0) + Glycerol 3-phosphate => PGP(14:0/16:0) + Cytidine monophosphate; catalyst: CDP-diacylglycerol--glycerol-3-phosphate 3-phosphatidyltransferase, mitochondrial
3. Tetradecanoyl-CoA  + Glycerol 3-phosphate => Coenzyme A + LysoPA(14:0/0:0); catalyst: Glycerol-3-phosphate acyltransferase (Gpam), glycerol-3-phosphate acyltransferase

## Proteins
Glycerol-3-phosphate dehydrogenase [NAD(+)], cytoplasmic (Gpd1, P13707); Glycerol-3-phosphate dehydrogenase [NAD(+)], cytoplasmic (Gpd1, Q5DTS5); 1-Acyl-sn-glycerol-3-phosphate acyltransferase epsilon (Agpat5, Q9D1E8); 1-acyl-sn-glycerol-3-phosphate acyltransferase epsilon (Agpat5, Q8CGN6); Phosphatidate cytidylyltransferase 2 (Cds2, Q99L43); Phosphatidate cytidylyltransferase 2 (Cds2, Q6NSU1); CDP-diacylglycerol--glycerol-3-phosphate 3-phosphatidyltransferase, mitochondrial (Pgs1, Q8BHF7); CDP-diacylglycerol--glycerol-3-phosphate 3-phosphatidyltransferase, mitochondrial (Pgs1, Q8R4R7); Phosphatidylglycerophosphatase and protein-tyrosine phosphatase 1 (Ptpmt1, Q66GT5); Phosphatidylglycerophosphatase and protein-tyrosine phosphatase 1 (Ptpmt1, Q9D622); Glycerol-3-phosphate acyltransferase; Cardiolipin synthase

## Genes in the diagram
Gpam, Crls1

## Metabolites
CDP-DG(14:0/16:0); Coenzyme A; Cytidine monophosphate; Cytidine triphosphate; Dihydroxyacetone phosphate; Glycerol 3-phosphate; Hydrogen Ion; LysoPA(14:0/0:0); NAD; NADH; PA(14:0/16:0); PG(16:0/16:0); PGP(14:0/16:0); Phosphate; Pyrophosphate; Tetradecanoyl-CoA ; Water

## References
PMID 3027100, PMID 3755721, PMID 3015943, PMID 1721057, PMID 16682971, PMID 16141072